One subsystem of SRR9206245.asm1 (Gibbons-Lab/2021_microbiome_course_data), a genome-scale metabolic model of an organism or community that the file does not name: 6 reactions and 6 genes.
The model file names no subsystems; reactions are grouped by the subsystem or pathway that their identifiers have in BiGG, VMH, KEGG or MetaCyc, so a group may be only a fragment of its pathway.

reaction | equation | compartment | EC | gene rule | PMID
Se-Adenosylselenohomocysteine hydrolase | H2O + Se-Adenosylselenohomocysteine => Adenosine + Selenohomocysteine | cytosol | 3.3.1.1 | k141_3_350 | -
Se-Adenosylselenohomocysteine hydrolase | H2O + Se-Adenosylselenohomocysteine <=> Adenosine + Selenohomocysteine | cytosol | 3.3.1.1 | k141_3_350 | -
Selenate adenylyltransferase | ATP + H+ + Selenate => Adenylylselenate + Diphosphate | cytosol | 2.7.7.4 | k141_9_73 or (k141_9_74 and k141_9_75) | -
Adenylyl-selenate kinase | Adenylylselenate + ATP => 3'-Phosphoadenylylselenate + ADP + H+ | cytosol | 2.7.1.25 | k141_9_73 or (k141_9_74 and k141_9_75) | -
O3-Acetyl-L-serine acetate-lyase (adding hydrogen sulfide), cytosol | O-Acetyl-L-serine + Selenide => Acetate + Selenocysteine | cytosol | 2.5.1.47 | k141_3_65 | -
Selenocysteine lyase (nadph) | NADPH + Selenocysteine => L-Alanine + NADP+ + Selenide | cytosol | - | k141_98_379 | -

Genes: k141_3_65, k141_9_73, k141_9_74, k141_9_75, k141_3_350, k141_98_379

Subsystem: Selenoamino acid metabolism